fwgem Ectocarpus sp6 SP: Reactions with no subsystem (part 3 of 9)
Organism: Ectocarpus
937 reactions and 2510 genes.

reaction | equation | compartment | EC | gene rule | PMID
3.4.14.5-RXN: DPP IV/CD26 | a dipeptidyl-peptidase IV substrate + H2O -> a dipeptide + a peptide + 2 H+ | cytosol | - | (Ecto_sp6_S_contig46_12635_1) or (Ecto_sp6_S_contig39_11122_1) or (Ecto_sp6_S_contig98_18744_1) or (Ecto_sp6_S_contig35_10437_1) or (Ecto_sp6_S_contig1_172_1 and Ecto_sp6_S_contig1_177_1 and Ecto_sp6_S_contig1_178_1 and Ecto_sp6_S_contig1_176_1) or (Ecto_sp6_S_contig1_177_1 and Ecto_sp6_S_contig1_173_1 and Ecto_sp6_S_contig1_176_1 and Ecto_sp6_S_contig1_174_1 and Ecto_sp6_S_contig1_178_1 and Ecto_sp6_S_contig1_172_1) or (Ecto_sp6_S_contig119_1903_1) | -
3.4.14.9-RXN: tripeptidyl-peptidase | a tripeptidyl-peptidase I substrate + H2O -> a peptide + 2 H+ + a tripeptide | cytosol | - | (Ecto_sp6_S_contig39_11177_1) or (Ecto_sp6_S_contig6_14655_1) or (Ecto_sp6_S_contig51_13636_1 and Ecto_sp6_S_contig51_13637_1) or (Ecto_sp6_S_contig68_15682_1) | -
3.4.16.2-RXN: PCP | a lysosomal Pro-Xaa carboxypeptidase substrate + H2O -> a peptide with a C-terminal L-proline + a proteinogenic amino acid | cytosol | - | Ecto_sp6_S_contig5_13207_1 | -
3.4.16.5-RXN: 3.4.11.1-RXN | a carboxypeptidase C substrate + H2O -> a peptide + a proteinogenic amino acid | cytosol | - | (Ecto_sp6_S_contig18_5237_1) or (Ecto_sp6_S_contig3_8984_1) | -
3.4.17.12-RXN: CPM | a [peptide]-with a C-terminal L-arginine + H2O -> a peptide + L-arginine | cytosol | - | (Ecto_sp6_S_contig123_2331_1) or (Ecto_sp6_S_contig108_1146_1 and Ecto_sp6_S_contig108_1143_1 and Ecto_sp6_S_contig5_13139_1 and Ecto_sp6_S_contig108_1148_1) or (Ecto_sp6_S_contig16_4411_1) or (Ecto_sp6_S_contig98_18783_1) or (Ecto_sp6_S_contig121_2289_1) or (Ecto_sp6_S_contig123_2332_1) or (Ecto_sp6_S_contig41_11943_1) or (Ecto_sp6_S_contig49_13085_1) or (Ecto_sp6_S_contig108_1148_1) or (Ecto_sp6_S_contig108_1143_1) or (Ecto_sp6_S_contig108_1146_1) or (Ecto_sp6_S_contig5_13212_1) or (Ecto_sp6_S_contig5_13139_1) | -
RXN-13568 | 2 L-arginine + 3 a reduced flavodoxin + 4 dioxygen -> 3 an oxidized flavodoxin + 4 H2O + 2 H+ + 2 L-citrulline + 2 nitric oxide | cytosol | - | Ecto_sp6_S_contig147_3855_1 and Ecto_sp6_S_contig181_5318_1 | -
3.4.17.19-RXN: 3.4.11.1-RXN | a carboxypeptidase Taq substrate + H2O -> a proteinogenic amino acid + a peptide | cytosol | - | Ecto_sp6_S_contig53_13885_1 | -
3.4.17.21-RXN: Folatepolyglutamate(n) | a [protein] with C-terminal α-L-glutamate + H2O -> a peptide + L-glutamate | cytosol | - | (Ecto_sp6_S_contig35_10411_1) or (Ecto_sp6_S_contig14_3516_1) or (Ecto_sp6_S_contig38_10863_1) or (Ecto_sp6_S_contig157_4340_1 and Ecto_sp6_S_contig45_12577_1) or (Ecto_sp6_S_contig38_10871_1) or (Ecto_sp6_S_contig19_5529_1) or (Ecto_sp6_S_contig38_10863_1 and Ecto_sp6_S_contig38_10871_1) or (Ecto_sp6_S_contig38_10872_1) | -
3.4.18.1-RXN: 3.4.21.92-RXN | a cathepsin X substrate + H2O -> a peptide + an L-amino acid | cytosol | - | (Ecto_sp6_S_contig123_2335_1) or (Ecto_sp6_S_contig30_9241_1) or (Ecto_sp6_S_contig50_13467_1) or (Ecto_sp6_S_contig74_16498_1) or (Ecto_sp6_S_contig30_9241_1 and Ecto_sp6_S_contig123_2335_1) | -
3.4.21.105-RXN: rhomboid protease | H2O + type-1 transmembrane proteins -> cleaved type-1 transmembrane proteins | cytosol | - | Ecto_sp6_S_contig38_10857_1 and Ecto_sp6_S_contig117_1826_1 | -
3.4.21.7-RXN: actase | a fibrin + H2O -> a peptide + a peptide | cytosol | - | (Ecto_sp6_S_contig25_7724_1) or (Ecto_sp6_S_contig12_2003_1) or (Ecto_sp6_S_contig14_3611_1) or (Ecto_sp6_S_contig19_5396_1 and Ecto_sp6_S_contig205_6416_1) or (Ecto_sp6_S_contig26_7889_1) or (Ecto_sp6_S_contig14_3487_1) or (Ecto_sp6_S_contig14_3485_1) or (Ecto_sp6_S_contig78_16869_1) or (Ecto_sp6_S_contig40_11794_1) or (Ecto_sp6_S_contig47_12818_1) or (Ecto_sp6_S_contig14_3485_1 and Ecto_sp6_S_contig14_3486_1 and Ecto_sp6_S_contig14_3489_1 and Ecto_sp6_S_contig14_3487_1) or (Ecto_sp6_S_contig14_3486_1) or (Ecto_sp6_S_contig19_5396_1 and Ecto_sp6_S_contig80_17255_1 and Ecto_sp6_S_contig64_15259_1 and Ecto_sp6_S_contig205_6416_1) or (Ecto_sp6_S_contig14_3489_1) or (Ecto_sp6_S_contig11_1180_1 and Ecto_sp6_S_contig24_7345_1 and Ecto_sp6_S_contig144_3801_1 and Ecto_sp6_S_contig80_17281_1 and Ecto_sp6_S_contig169_4766_1 and Ecto_sp6_S_contig24_7343_1) or (Ecto_sp6_S_contig147_3870_1) | -
3.4.21.89-RXN: Escherichia coli leader peptidase | a peptide with a leader sequence + H2O -> a peptide + a leader sequence | cytosol | - | (Ecto_sp6_S_contig12_2049_1) or (Ecto_sp6_S_contig20_6267_1) or (Ecto_sp6_S_contig6_14614_1) or (Ecto_sp6_S_contig10_675_1) | -
3.4.22.40-RXN: aminopeptidase C (Lactococcus lactis) [4] | a bleomycin + H2O -> a deamido-bleomycin + ammonium | cytosol | - | Ecto_sp6_S_contig63_15179_1 | -
3.4.22.68-RXN: Smt3-protein conjugate proteinase | H2O + a small ubiquitin-like modifier (SUMO) propeptide -> a mature small ubiquitin-like modifier (SUMO) peptide | cytosol | - | (Ecto_sp6_S_contig9_18068_1) or (Ecto_sp6_S_contig62_15110_1) or (Ecto_sp6_S_contig173_5029_1) or (Ecto_sp6_S_contig6_14656_1) or (Ecto_sp6_S_contig95_18597_1) or (Ecto_sp6_S_contig173_5030_1) or (Ecto_sp6_S_contig7_15903_1) or (Ecto_sp6_S_contig173_5028_1) or (Ecto_sp6_S_contig107_1115_1 and Ecto_sp6_S_contig101_826_1) or (Ecto_sp6_S_contig32_9711_1) or (Ecto_sp6_S_contig56_14187_1) or (Ecto_sp6_S_contig173_5029_1 and Ecto_sp6_S_contig173_5030_1) or (Ecto_sp6_S_contig62_15110_1 and Ecto_sp6_S_contig62_15111_1) or (Ecto_sp6_S_contig7_15946_1) or (Ecto_sp6_S_contig232_7300_1) or (Ecto_sp6_S_contig79_16955_1) or (Ecto_sp6_S_contig232_7300_1 and Ecto_sp6_S_contig6_14656_1) or (Ecto_sp6_S_contig48_12936_1) or (Ecto_sp6_S_contig107_1115_1) or (Ecto_sp6_S_contig3_8793_1) or (Ecto_sp6_S_contig124_2385_1 and Ecto_sp6_S_contig155_4280_1 and Ecto_sp6_S_contig319_9599_1 and Ecto_sp6_S_contig135_3245_1) or (Ecto_sp6_S_contig79_16956_1) or (Ecto_sp6_S_contig173_5028_1 and Ecto_sp6_S_contig173_5029_1 and Ecto_sp6_S_contig173_5030_1) or (Ecto_sp6_S_contig62_15111_1) | -
3.4.23.4-RXN: chymosin | H2O + a chymosin substrate -> 2 a peptide + 2 H+ | cytosol | - | (Ecto_sp6_S_contig45_12500_1) or (Ecto_sp6_S_contig31_9511_1) or (Ecto_sp6_S_contig45_12500_1 and Ecto_sp6_S_contig31_9511_1) | -
3.4.24.3-RXN: Achromobacter iophagus collagenase | H2O + a collagen -> 2 a peptide + 2 H+ | cytosol | - | Ecto_sp6_S_contig20_6128_1 | -
3.4.24.56-RXN: IDE | an insulysin substrate + H2O -> 2 a peptide + 2 H+ | cytosol | - | (Ecto_sp6_S_contig94_18519_1) or (Ecto_sp6_S_contig13_2744_1) or (Ecto_sp6_S_contig10_464_1) or (Ecto_sp6_S_contig52_13745_1) or (Ecto_sp6_S_contig10_463_1) or (Ecto_sp6_S_contig94_18519_1 and Ecto_sp6_S_contig65_15364_1) or (Ecto_sp6_S_contig65_15365_1) | -
3.4.24.64-RXN: MPP | a mitochondrial preprotein including a mitochondrial targeting sequence + H2O -> an MPP-processed mitochondrial protein + a peptide | cytosol | - | (Ecto_sp6_S_contig100_752_1) or (Ecto_sp6_S_contig42_12108_1) or (Ecto_sp6_S_contig73_16474_1) or (Ecto_sp6_S_contig376_10834_1 and Ecto_sp6_S_contig123_2348_1) or (Ecto_sp6_S_contig37_10715_1) or (Ecto_sp6_S_contig93_18469_1) or (Ecto_sp6_S_contig17_4889_1) or (Ecto_sp6_S_contig100_752_1 and Ecto_sp6_S_contig73_16474_1) | -
3.4.24.59-RXN: MIP | an MPP-processed mitochondrial protein + H2O -> an octapeptide + a fully-processed mitochondrial protein | cytosol | - | (Ecto_sp6_S_contig19_5407_1) or (Ecto_sp6_S_contig3_9113_1) | -
3.4.24.7-RXN: interstitial collagenase | H2O + a collagen -> 2 a peptide + 2 H+ | cytosol | - | Ecto_sp6_S_contig22_6848_1 | -
3.4.24.71-RXN: ECE-1 | H2O + big endothelin -> endothelin 1 + a peptide | cytosol | - | Ecto_sp6_S_contig27_8212_1 | -
3.5.1.27-RXN: N-formyl-L-methionylaminoacyl-tRNA amidohydrolase | H2O + an N-formyl-L-methionylaminoacyl-tRNA -> a L-methionylaminoacyl-tRNA + formate | cytosol | - | Ecto_sp6_S_contig53_13828_1 | -
3.5.1.52-RXN: Jack-bean glycopeptidase | a [protein]-N4-(N-acetyl-β-D-glucosaminyl)-L-asparagine + H2O -> N-acetyl-β-glucosaminylamine + a [protein]-L-aspartate + H+ | cytosol | - | (Ecto_sp6_S_contig40_11803_1) or (Ecto_sp6_S_contig21_6616_1) or (Ecto_sp6_S_contig7_15966_1) or (Ecto_sp6_S_contig100_695_1) | -
3.5.1.88-RXN: Formyl-L-methionyl peptide amidohydrolase | a [protein] N-terminal-formyl-L-methionine + H2O -> an N-terminal L-methionyl-[protein] + formate | cytosol | - | Ecto_sp6_S_contig53_13828_1 | -
3.5.5.1-RXN | a nitrile + 2 H2O -> a carboxylate + ammonium | cytosol | - | (Ecto_sp6_S_contig104_939_1) or (Ecto_sp6_S_contig46_12611_1) | -
3.6.1.52-RXN: DIPP | H2O + a pyrophosphate-containing inositol phosphate -> phosphate + a myo-inositol-polyphosphate | cytosol | - | (Ecto_sp6_S_contig63_15186_1) or (Ecto_sp6_S_contig8_17138_1) | -
3.6.3.1-RXN: ATP phosphohydrolase (phospholipid-flipping) | a phospholipid [extracellular] + ATP [cytosol] + H2O [cytosol] -> a phospholipid [cytosol] + ADP [cytosol] + phosphate [cytosol] + H+ [cytosol] | several | - | (Ecto_sp6_S_contig104_967_1) or (Ecto_sp6_S_contig15_4185_1) or (Ecto_sp6_S_contig14_3622_1) or (Ecto_sp6_S_contig82_17471_1) or (Ecto_sp6_S_contig42_12125_1 and Ecto_sp6_S_contig42_12123_1) or (Ecto_sp6_S_contig27_8104_1) or (Ecto_sp6_S_contig29_8609_1) or (Ecto_sp6_S_contig115_1702_1) or (Ecto_sp6_S_contig23_7145_1) or (Ecto_sp6_S_contig42_12125_1) or (Ecto_sp6_S_contig82_17470_1) or (Ecto_sp6_S_contig74_16537_1) or (Ecto_sp6_S_contig42_12123_1) or (Ecto_sp6_S_contig42_12124_1) or (Ecto_sp6_S_contig7_15992_1) | -
3.6.3.10-RXN: Potassium ABC transporter | H2O [cytosol] + K+ [extracellular] + ATP [cytosol] + H+ [cytosol] -> ADP [cytosol] + phosphate [cytosol] + H+ [cytosol] + K+ [cytosol] | several | - | (Ecto_sp6_S_contig52_13708_1) or (Ecto_sp6_S_contig1_33_1) | -
3.6.3.23-RXN: Dipeptide transport via ABC system (ala-asp) | an oligopeptide [extracellular] + H2O [cytosol] + ATP [cytosol] -> an oligopeptide [cytosol] + phosphate [cytosol] + ADP [cytosol] + H+ [cytosol] | several | - | Ecto_sp6_S_contig98_18755_1 | -
3.4.21.83-RXN: 68000-M signalpeptide hydrolase | an oligopeptide + H2O -> 2 a peptide | cytosol | - | (Ecto_sp6_S_contig17_4836_1) or (Ecto_sp6_S_contig75_16603_1) or (Ecto_sp6_S_contig9_18213_1) | -
3.4.24.70-RXN: 68000-M signalpeptide hydrolase | H2O + an oligopeptide -> 2 a peptide | cytosol | - | (Ecto_sp6_S_contig54_13999_1) or (Ecto_sp6_S_contig321_9809_1) | -
3.6.3.35-RXN: ABC-type manganese transporter | ATP [cytosol] + H2O [cytosol] + Mn2+ [extracellular] -> ADP [cytosol] + phosphate [cytosol] + H+ [cytosol] + Mn2+ [cytosol] | several | - | Ecto_sp6_S_contig15_3960_1 | -
3.6.3.37-RXN: ABC-type guanine transporter | ATP [cytosol] + guanine [cytosol] + H2O [cytosol] -> ADP [cytosol] + guanine [extracellular] + phosphate [cytosol] + H+ [cytosol] | several | - | Ecto_sp6_S_contig3_8769_1 | -
3.6.3.43-RXN: ATP phosphohydrolase (peptide-exporting) | an antigen peptide [cytosol] + H2O [cytosol] + ATP [cytosol] -> an antigen peptide [extracellular] + phosphate [cytosol] + ADP [cytosol] + H+ [cytosol] | several | - | (Ecto_sp6_S_contig98_18755_1) or (Ecto_sp6_S_contig53_13836_1) | -
3.6.3.44-RXN: Puromycin efflux  via ABC system | ATP [cytosol] + a xenobiotic [cytosol] + H2O [cytosol] -> ADP [cytosol] + phosphate [cytosol] + a xenobiotic [extracellular] | several | - | (Ecto_sp6_S_contig152_4230_1) or (Ecto_sp6_S_contig11_1367_1) or (Ecto_sp6_S_contig203_6392_1 and Ecto_sp6_S_contig152_4227_1) or (Ecto_sp6_S_contig35_10304_1) or (Ecto_sp6_S_contig3_9035_1) or (Ecto_sp6_S_contig203_6392_1 and Ecto_sp6_S_contig152_4230_1 and Ecto_sp6_S_contig152_4227_1) | -
3.6.3.6-RXN: ATPase, cytosolic | H+ [cytosol] + ATP [cytosol] + H2O [cytosol] -> 2 H+ [extracellular] + ADP [cytosol] + phosphate [cytosol] | several | - | (Ecto_sp6_S_contig11_1308_1) or (Ecto_sp6_S_contig12_2041_1) or (Ecto_sp6_S_contig33_9963_1) or (Ecto_sp6_S_contig28_8350_1) or (Ecto_sp6_S_contig49_13075_1) or (Ecto_sp6_S_contig96_18669_1) or (Ecto_sp6_S_contig160_4632_1) or (Ecto_sp6_S_contig160_4632_1 and Ecto_sp6_S_contig28_8350_1) | -
3.6.3.9-RXN: ATP phosphohydrolase (Na+/K+-exchanging) | 2 K+ [extracellular] + 3 Na+ [cytosol] + H2O [cytosol] + ATP [cytosol] -> phosphate [cytosol] + ADP [cytosol] + H+ [cytosol] + 2 K+ [cytosol] + 3 Na+ [extracellular] | several | - | (Ecto_sp6_S_contig52_13708_1) or (Ecto_sp6_S_contig1_33_1) | -
3.6.4.3-RXN: microtubule severing ATPase | a microtubule + ATP + H2O -> an α/β tubulin heterodimer + ADP + phosphate + H+ | cytosol | - | (Ecto_sp6_S_contig27_8213_1) or (Ecto_sp6_S_contig152_4245_1) | -
4.1.1.84-RXN: D-dopachrome carboxy-lyase | D-dopachrome + H+ -> 5,6-dihydroxyindole + CO2 | cytosol | - | Ecto_sp6_S_contig1_49_1 | -
5.3.4.1-RXN: Protein disulfide isomerase | a protein with incorrect disulfide bonds -> a protein with correct disulfide bonds | cytosol | - | (Ecto_sp6_S_contig50_13457_1) or (Ecto_sp6_S_contig6_14538_1) or (Ecto_sp6_S_contig33_9939_1) or (Ecto_sp6_S_contig11_1323_1) or (Ecto_sp6_S_contig239_7338_1) or (Ecto_sp6_S_contig27_8247_1) or (Ecto_sp6_S_contig144_3780_1 and Ecto_sp6_S_contig144_3782_1) or (Ecto_sp6_S_contig21_6615_1) or (Ecto_sp6_S_contig13_2874_1) or (Ecto_sp6_S_contig214_6710_1 and Ecto_sp6_S_contig7_16144_1) or (Ecto_sp6_S_contig8_17056_1) or (Ecto_sp6_S_contig10_523_1) or (Ecto_sp6_S_contig9_18246_1) or (Ecto_sp6_S_contig26_7956_1) or (Ecto_sp6_S_contig22_6804_1) or (Ecto_sp6_S_contig357_10506_1 and Ecto_sp6_S_contig45_12440_1) | -
5.99.1.3-RXN: DNA topoisomerase (ATP-hydrolysing) | a double stranded DNA + ATP -> a negatively supercoiled DNA + ADP + phosphate | cytosol | - | (Ecto_sp6_S_contig195_5646_1 and Ecto_sp6_S_contig65_15416_1) or (Ecto_sp6_S_contig22_6947_1) or (Ecto_sp6_S_contig35_10327_1) or (Ecto_sp6_S_contig3_8845_1) or (Ecto_sp6_S_contig38_10993_1) or (Ecto_sp6_S_contig50_13426_1) or (Ecto_sp6_S_contig23_7156_1 and Ecto_sp6_S_contig23_7087_1) or (Ecto_sp6_S_contig108_1125_1) or (Ecto_sp6_S_contig22_6939_1) or (Ecto_sp6_S_contig35_10326_1) or (Ecto_sp6_S_contig391_11193_1) | -
5.99.1.2-RXN: DNA topoisomerase type I (single strand cut, ATP-independent) | a negatively supercoiled DNA -> a relaxed DNA | cytosol | - | (Ecto_sp6_S_contig38_10993_1) or (Ecto_sp6_S_contig50_13426_1) or (Ecto_sp6_S_contig5_13216_1) or (Ecto_sp6_S_contig22_6947_1) or (Ecto_sp6_S_contig22_6939_1) | -
6.3.2.25-RXN: TTL | ATP + detyrosinated α-tubulin + L-tyrosine -> tyrosinated α-tubulin + ADP + phosphate + H+ | cytosol | - | (Ecto_sp6_S_contig24_7405_1) or (Ecto_sp6_S_contig19_5561_1) | -
6.3.5.6-RXN: Asn-tRNAAsn:L-glutamine amido-ligase (ADP-forming) | L-glutamine + an L-aspartyl-[tRNAAsn] + ATP + H2O -> H+ + L-glutamate + an L-asparaginyl-[tRNAAsn] + phosphate + ADP | cytosol | - | (Ecto_sp6_S_contig62_15102_1 and Ecto_sp6_S_contig298_8746_1) or (Ecto_sp6_S_contig125_2403_1) or (Ecto_sp6_S_contig35_10440_1) or (Ecto_sp6_S_contig3_9074_1) or (Ecto_sp6_S_contig1_372_1) or (Ecto_sp6_S_contig118_1869_1) or (Ecto_sp6_S_contig3_9072_1) | -
RXN-12460: L-asparaginyl-tRNAasn hydrolase | an L-asparaginyl-[tRNAAsn] + H2O -> L-asparagine + tRNAAsn + H+ | cytosol | - | (Ecto_sp6_S_contig17_4783_1) or (Ecto_sp6_S_contig16_4399_1) or (Ecto_sp6_S_contig99_18864_1) or (Ecto_sp6_S_contig99_18838_1) or (Ecto_sp6_S_contig37_10769_1) | -
6.3.5.7-RXN | L-glutamine + an L-glutamyl-[tRNAGln] + ATP + H2O -> ADP + L-glutamate + an L-glutaminyl-[tRNAGln] + phosphate + H+ | cytosol | - | (Ecto_sp6_S_contig62_15102_1 and Ecto_sp6_S_contig298_8746_1) or (Ecto_sp6_S_contig125_2403_1) or (Ecto_sp6_S_contig35_10440_1) or (Ecto_sp6_S_contig3_9074_1) or (Ecto_sp6_S_contig1_372_1) or (Ecto_sp6_S_contig118_1869_1) or (Ecto_sp6_S_contig3_9072_1) | -
ABC-7-RXN: Thiosulfate-ABC transport | ATP [cytosol] + thiosulfate [extracellular] + H2O [cytosol] -> ADP [cytosol] + phosphate [cytosol] + thiosulfate [cytosol] + H+ [cytosol] | several | - | Ecto_sp6_S_contig37_10678_1 | -
ABC-70-RXN: Sulfate-ABC transport | ATP [cytosol] + sulfate [extracellular] + H2O [cytosol] -> ADP [cytosol] + sulfate [cytosol] + phosphate [cytosol] + H+ [cytosol] | several | - | Ecto_sp6_S_contig37_10678_1 | -
ACETYLCHOLINESTERASE-RXN: Acetylcholine aectylhydrolase | H2O + acetylcholine -> H+ + acetate + choline | cytosol | - | (Ecto_sp6_S_contig195_5661_1 and Ecto_sp6_S_contig65_15417_1) or (Ecto_sp6_S_contig65_15417_1) | -
ACYLAMINOACYL-PEPTIDASE-RXN: N-acylpeptide hydrolase | an N-acylated peptide + H2O -> an N-acylated amino acid + a peptide | cytosol | - | Ecto_sp6_S_contig61_14919_1 | -
ACYLGLYCERONE-PHOSPHATE-REDUCTASE-RXN: acylglycerone-phosphate reductase | 1-palmitoylglycerone 3-phosphate + NADPH + H+ -> 1-palmitoyl-sn-glycerol 3-phosphate + NADP+ | cytosol | - | Ecto_sp6_S_contig9_18193_1 | -
ACYLPYRUVATE-HYDROLASE-RXN: 3-acylpyruvate acylhydrolase | a 3-acylpyruvate + H2O -> a carboxylate + pyruvate + H+ | cytosol | - | Ecto_sp6_S_contig10_633_1 | -
ADENYLATECYC-RXN: ATP pyrophosphate-lyase (cyclizing) | ATP -> cyclic-AMP + diphosphate | cytosol | - | (Ecto_sp6_S_contig12_2002_1) or (Ecto_sp6_S_contig119_1915_1) or (Ecto_sp6_S_contig82_17471_1) or (Ecto_sp6_S_contig6_14810_1) or (Ecto_sp6_S_contig12_1932_1) or (Ecto_sp6_S_contig12_1934_1 and Ecto_sp6_S_contig12_1932_1) or (Ecto_sp6_S_contig82_17470_1) or (Ecto_sp6_S_contig41_11937_1) or (Ecto_sp6_S_contig119_1914_1) or (Ecto_sp6_S_contig12_1934_1) or (Ecto_sp6_S_contig119_1914_1 and Ecto_sp6_S_contig119_1915_1) or (Ecto_sp6_S_contig41_11939_1) or (Ecto_sp6_S_contig12_1933_1) | -
RXN0-5038: Adenosine 3',5'-phosphate 5'-nucleotidohydrolase | cyclic-AMP + H2O -> H+ + AMP | cytosol | - | (Ecto_sp6_S_contig19_5495_1) or (Ecto_sp6_S_contig64_15314_1) or (Ecto_sp6_S_contig12_1935_1) or (Ecto_sp6_S_contig69_15823_1) or (Ecto_sp6_S_contig2_5924_1) or (Ecto_sp6_S_contig19_5494_1) or (Ecto_sp6_S_contig3_9091_1) | -
ADENYLYLSULFATASE-RXN: adenylylsulfatase | adenosine 5'-phosphosulfate + H2O -> 2 H+ + sulfate + AMP | cytosol | - | (Ecto_sp6_S_contig157_4340_1 and Ecto_sp6_S_contig45_12577_1) or (Ecto_sp6_S_contig14_3456_1) or (Ecto_sp6_S_contig102_876_1 and Ecto_sp6_S_contig288_8532_1 and Ecto_sp6_S_contig288_8531_1 and Ecto_sp6_S_contig102_877_1 and Ecto_sp6_S_contig288_8533_1) or (Ecto_sp6_S_contig102_877_1 and Ecto_sp6_S_contig288_8533_1) or (Ecto_sp6_S_contig102_876_1 and Ecto_sp6_S_contig288_8532_1 and Ecto_sp6_S_contig288_8531_1) | -
ADPSUGPPHOSPHAT-RXN: ADP-sugar diphosphatase | an ADP-sugar + H2O -> AMP + an α-D-aldose 1-phosphate + 2 H+ | cytosol | - | (Ecto_sp6_S_contig5_13238_1) or (Ecto_sp6_S_contig89_17908_1 and Ecto_sp6_S_contig21_6442_1) | -
ALKAPHOSPHA-RXN: ACID-PHOSPHATASE-RXN | a phosphate monoester + H2O -> an alcohol + phosphate | cytosol | - | (Ecto_sp6_S_contig87_17826_1) or (Ecto_sp6_S_contig166_4708_1 and Ecto_sp6_S_contig60_14846_1) or (Ecto_sp6_S_contig39_11057_1) or (Ecto_sp6_S_contig60_14847_1 and Ecto_sp6_S_contig166_4708_1 and Ecto_sp6_S_contig60_14846_1) or (Ecto_sp6_S_contig45_12552_1) | -
ALCOHOL-SULFOTRANSFERASE-RXN: 3'-phosphoadenylyl-sulfate:alcohol sulfotransferase | 3'-phosphoadenylyl-sulfate + an alcohol -> adenosine 3',5'-bisphosphate + an organosulfate + H+ | cytosol | - | (Ecto_sp6_S_contig52_13666_1 and Ecto_sp6_S_contig52_13671_1 and Ecto_sp6_S_contig54_14051_1 and Ecto_sp6_S_contig39_11146_1 and Ecto_sp6_S_contig13_2871_1) or (Ecto_sp6_S_contig52_13670_1) | -
325-BISPHOSPHATE-NUCLEOTIDASE-RXN: Adenosine 3',5'-bisphosphate 3'(2')-phosphohydrolase | adenosine 3',5'-bisphosphate + H2O -> phosphate + AMP | cytosol | - | (Ecto_sp6_S_contig72_16409_1) or (Ecto_sp6_S_contig41_11970_1) or (Ecto_sp6_S_contig45_12513_1) | -
RXN-10674: holo-[acyl-carrier-protein] synthase | an apo-AsbD acyl-carrier protein + coenzyme A <-> adenosine 3',5'-bisphosphate + a holo-[AsbD acyl-carrier protein] + H+ | cytosol | - | Ecto_sp6_S_contig33_9928_1 | -
RXN-10994: holo-[acyl-carrier-protein] synthase | an apo-[VibB aryl-carrier protein] + coenzyme A <-> a holo-[VibB aryl-carrier protein] + adenosine 3',5'-bisphosphate + H+ | cytosol | - | Ecto_sp6_S_contig33_9928_1 | -
ALPHA-L-FUCOSIDASE-RXN: alpha-L-fucosidase | H2O + an α-L-fucoside -> an alcohol + L-fucopyranose | cytosol | - | Ecto_sp6_S_contig9_18203_1 | -
AMINEOXID-RXN: Aliphatic-amine oxidase | an aliphatic amine + H2O + dioxygen -> an aldehyde + ammonium + hydrogen peroxide | cytosol | - | (Ecto_sp6_S_contig44_12373_1) or (Ecto_sp6_S_contig4_11509_1) or (Ecto_sp6_S_contig10_509_1 and Ecto_sp6_S_contig10_508_1) or (Ecto_sp6_S_contig96_18633_1) or (Ecto_sp6_S_contig10_508_1) or (Ecto_sp6_S_contig10_509_1) or (Ecto_sp6_S_contig41_11904_1) | -
AMINOACYLASE-RXN: Acylase I | an N-acylated aliphatic-L-amino acid + H2O -> a carboxylate + an aliphatic L-amino acid | cytosol | - | (Ecto_sp6_S_contig87_17828_1) or (Ecto_sp6_S_contig9_18055_1) | -
AMINOCYL-TRNA-HYDROLASE-RXN: N-substituted aminoacyl transfer RNA hydrolase | H2O + an N-modified aminoacyl-[tRNA] -> an uncharged tRNA + an N-modified amino acid + H+ | cytosol | - | (Ecto_sp6_S_contig37_10769_1) or (Ecto_sp6_S_contig17_4783_1) or (Ecto_sp6_S_contig16_4399_1) or (Ecto_sp6_S_contig99_18864_1) or (Ecto_sp6_S_contig99_18838_1) | -
APYRASE-RXN: ATP diphosphohydrolase | ATP + 2 H2O -> AMP + 2 phosphate + 2 H+ | cytosol | - | (Ecto_sp6_S_contig106_1029_1) or (Ecto_sp6_S_contig24_7489_1) | -
ARYLESTERASE-RXN: arylesterase | a phenyl acetate + H2O -> a phenol + acetate + H+ | cytosol | - | Ecto_sp6_S_contig31_9515_1 and Ecto_sp6_S_contig31_9516_1 and Ecto_sp6_S_contig306_9341_1 | -
ATP-ADENYLYLTRANSFERASE-RXN: ADP:ATP adenylyltransferase | H+ + ATP + ADP <-> phosphate + P1,P4-bis(5'-adenosyl) tetraphosphate | cytosol | - | Ecto_sp6_S_contig147_3875_1 | -
3.6.1.41-RXN: P1,P4-Bis(5'-nucleosyl)-tetraphosphate nucleotidebisphosphohydrolase | H2O + P1,P4-bis(5'-adenosyl) tetraphosphate -> 2 ADP + 2 H+ | cytosol | - | (Ecto_sp6_S_contig50_13508_1) or (Ecto_sp6_S_contig107_1106_1) | -
BIOTINIDASE-RXN: biotinidase | biotin amide + H2O -> biotin + ammonium | cytosol | - | Ecto_sp6_S_contig1_206_1 | -
6.3.4.10-RXN: biotin-[propionyl-CoA-carboxylase (ATP-hydrolysing)] ligase | ATP + biotin + apo-[propionyl-CoA:carbon-dioxide ligase (ADP-forming)] -> AMP + diphosphate + [propionyl-CoA:carbon-dioxide ligase (ADP-forming)] | cytosol | - | Ecto_sp6_S_contig10_488_1 | -
6.3.4.11-RXN: Biotin:apo-[3-methylcrotonoyl-CoA:carbon-dioxide ligase | a [3-methylcrotonoyl-CoA-carboxylase]-L-lysine + biotin + ATP -> a [methylcrotonoyl-CoA carboxylase]-biotin-N6-L-lysine + diphosphate + AMP + H+ | cytosol | - | Ecto_sp6_S_contig10_488_1 | -
6.3.4.9-RXN: biotin-[methylmalonyl-CoA-carboxyltransferase] ligase | an apo-[methylmalonyl-CoA:pyruvate carboxytransferase] + biotin + ATP -> a holo-[methylmalonyl-CoA:pyruvate carboxytransferase] + diphosphate + AMP | cytosol | - | Ecto_sp6_S_contig10_488_1 | -
BIS5-ADENOSYL-TRIPHOSPHATASE-RXN: bis(5'-adenosyl)-triphosphatase | P1,P3-bis(5'-adenosyl) triphosphate + H2O -> 2 H+ + AMP + ADP | cytosol | - | Ecto_sp6_S_contig104_939_1 | -
BTUR2-RXN: ATP:cobinamide Cobeta-adenosyltransferase | 2 ATP + 2 cob(II)inamide + a [reduced flavoprotein] -> 2 adenosylcobinamide + 2 triphosphate + an [oxidized flavoprotein] + 2 H+ | cytosol | - | Ecto_sp6_S_contig96_18628_1 | -
CARBONYL-REDUCTASE-NADPH-RXN: ALR3 | a secondary alcohol + NADP+ <-> a ketone + NADPH + H+ | cytosol | - | (Ecto_sp6_S_contig5_13181_1) or (Ecto_sp6_S_contig24_7397_1) or (Ecto_sp6_S_contig9_18017_1) or (Ecto_sp6_S_contig51_13584_1) or (Ecto_sp6_S_contig24_7396_1) or (Ecto_sp6_S_contig9_18018_1) or (Ecto_sp6_S_contig24_7397_1 and Ecto_sp6_S_contig24_7396_1) or (Ecto_sp6_S_contig9_18018_1 and Ecto_sp6_S_contig9_18017_1) | -
CARNITINE-O-OCTANOYLTRANSFERASE-RXN: Octanoyl-CoA:L-carnitine O-octanoyltransferase | octanoyl-CoA + L-carnitine -> O-octanoyl-L-carnitine + coenzyme A | cytosol | - | Ecto_sp6_S_contig90_18343_1 | -
CARNITINE-O-PALMITOYLTRANSFERASE-RXN: Palmitoyl-CoA:L-carnitine O-palmitoyltransferase | palmitoyl-CoA + L-carnitine <-> O-palmitoyl-L-carnitine + coenzyme A | cytosol | - | (Ecto_sp6_S_contig74_16560_1) or (Ecto_sp6_S_contig14_3447_1) or (Ecto_sp6_S_contig23_7200_1) | -
CARNOSINE-N-METHYLTRANSFERASE-RXN: S-Adenosyl-L-methionine:carnosine N-methyltransferase | S-adenosyl-L-methionine + carnosine -> H+ + S-adenosyl-L-homocysteine + anserine | cytosol | - | (Ecto_sp6_S_contig52_13732_1) or (Ecto_sp6_S_contig21_6508_1) | -
CATECHOL-O-METHYLTRANSFERASE-RXN: COMT I | S-adenosyl-L-methionine + a catechol -> a guaiacol + S-adenosyl-L-homocysteine + H+ | cytosol | - | Ecto_sp6_S_contig37_10751_1 | -
CDP-GLYCEROL-PYROPHOSPHATASE-RXN: CDPglycerol phosphoglycerohydrolase | CDP-glycerol + H2O -> 2 H+ + sn-glycerol 3-phosphate + CMP | cytosol | - | Ecto_sp6_S_contig10_554_1 | -
GLYC3PDEHYDROG-RXN: glycerol-3-phosphate dehydrogenase (quinone) | sn-glycerol 3-phosphate + ubiquinone-8 -> ubiquinol-8 + glycerone phosphate | cytosol | - | (Ecto_sp6_S_contig25_7758_1) or (Ecto_sp6_S_contig8_17155_1) or (Ecto_sp6_S_contig8_17161_1) or (Ecto_sp6_S_contig6_14675_1) | -
RXN-19916 | D-sedoheptulose 1-phosphate <-> glycerone phosphate + D-erythrose | cytosol | - | (Ecto_sp6_S_contig9_18157_1) or (Ecto_sp6_S_contig39_11072_1) or (Ecto_sp6_S_contig41_11887_1) or (Ecto_sp6_S_contig27_8200_1) or (Ecto_sp6_S_contig64_15276_1) or (Ecto_sp6_S_contig115_1728_1) or (Ecto_sp6_S_contig23_7218_1) or (Ecto_sp6_S_contig104_961_1) or (Ecto_sp6_S_contig10_429_1) | -
RXN-21405: glycerol-3-phosphate dehydrogenase (quinone) | menaquinone-9 + sn-glycerol 3-phosphate -> menaquinol-9 + glycerone phosphate | cytosol | - | (Ecto_sp6_S_contig25_7758_1) or (Ecto_sp6_S_contig8_17161_1) or (Ecto_sp6_S_contig8_17155_1) or (Ecto_sp6_S_contig6_14675_1) | -
RXN0-5258-Yeast: sn-glycerol 3-phosphate:ubiquinone oxidoreductase | ubiquinone-6 + sn-glycerol 3-phosphate -> ubiquinol-6 + glycerone phosphate | cytosol | - | (Ecto_sp6_S_contig25_7758_1) or (Ecto_sp6_S_contig8_17161_1) or (Ecto_sp6_S_contig8_17155_1) or (Ecto_sp6_S_contig6_14675_1) | -
CHALCONE-ISOMERASE-RXN: flavanone lyase (decyclizing) | a chalcone <-> a flavanone | cytosol | - | (Ecto_sp6_S_contig33_9972_1) or (Ecto_sp6_S_contig33_9973_1) or (Ecto_sp6_S_contig33_9971_1) or (Ecto_sp6_S_contig33_9973_1 and Ecto_sp6_S_contig33_9972_1) | -
CHOLINESTERASE-RXN: BtChoEase | an acylcholine + H2O -> H+ + choline + a carboxylate | cytosol | - | (Ecto_sp6_S_contig21_6547_1) or (Ecto_sp6_S_contig195_5661_1 and Ecto_sp6_S_contig65_15417_1) or (Ecto_sp6_S_contig65_15417_1) | -
COA-DISULFIDE-REDUCTASE-NADH-RXN: CoA-disulfide reductase | 2 coenzyme A + NADP+ <-> CoA-disulfide + NADPH + H+ | cytosol | - | Ecto_sp6_S_contig19_5520_1 and Ecto_sp6_S_contig93_18443_1 | -
CYCPHOSDIESTER-RXN: 2',3'-cyclic-nucleotide 2'-phosphodiesterase | a ribonucleoside 2',3'-cyclic phosphate + H2O -> a ribonucleoside 3'-phosphate + H+ | cytosol | - | Ecto_sp6_S_contig10_554_1 | -
3-NUCLEOTID-RXN: 3'-nucleotidase | a ribonucleoside 3'-phosphate + H2O -> a ribonucleoside + phosphate | cytosol | - | Ecto_sp6_S_contig41_11970_1 | -
D-THREO-ALDOSE-1-DEHYDROGENASE-RXN: (2S,3R)-aldose dehydrogenase | a D-threo-aldose + NAD+ <-> a (2S,3R)-aldono-1,5-lactone + NADH + H+ | cytosol | - | (Ecto_sp6_S_contig190_5618_1 and Ecto_sp6_S_contig190_5619_1) or (Ecto_sp6_S_contig190_5618_1) | -
DCYSDESULF-RXN: D-Cysteine sulfide-lyase (deaminating) | H2O + D-cysteine -> hydrogen sulfide + ammonium + pyruvate | cytosol | - | (Ecto_sp6_S_contig17_4907_1) or (Ecto_sp6_S_contig25_7725_1) | -
RXN-15348 | S-sulfanylglutathione + glutathione <-> hydrogen sulfide + glutathione disulfide | cytosol | - | - | -
RXN-22286 | H+ + hydrosulfide <-> hydrogen sulfide | cytosol | - | - | -
DIENOYLCOAREDUCT-RXN: 2,4-dienoyl-CoA reductase (NADPH) | (2E,4Z)-deca-2,4-dienoyl-CoA + NADPH + H+ -> (2E)-dec-2-enoyl-CoA + NADP+ | cytosol | - | (Ecto_sp6_S_contig134_3219_1) or (Ecto_sp6_S_contig343_10258_1) or (Ecto_sp6_S_contig21_6532_1) | -
DIMETHYLARGININASE-RXN: NG,NG-Dimethyl-L-arginine dimethylamidohydrolase | H2O + Nω,Nω-dimethyl-L-arginine -> dimethylamine + L-citrulline | cytosol | - | Ecto_sp6_S_contig4_11664_1 | -
ENDOPOLYPHOSPHATASE-RXN: endopolyphosphatase | a polyphosphate + H2O <-> an oligophosphate | cytosol | - | Ecto_sp6_S_contig63_15186_1 | -
FAD-PYROPHOSPHATASE-RXN: FAD nucleotidohydrolase | H2O + FAD <-> 2 H+ + FMN + AMP | cytosol | - | Ecto_sp6_S_contig112_1554_1 | -
RXN0-5187: Riboflavin-5-phosphate phosphohydrolase (acid optimum) | FMN + H2O -> riboflavin + phosphate | cytosol | - | (Ecto_sp6_S_contig14_3587_1) or (Ecto_sp6_S_contig127_2523_1) | -
GALACTOSYLCERAMIDE-SULFOTRANSFERASE-RXN: 3'-phosphoadenosine-5'-phosphosulfate-cerebroside sulfotransferase | 3'-phosphoadenylyl-sulfate + a cerebroside -> a sulfatide + adenosine 3',5'-bisphosphate + H+ | cytosol | - | (Ecto_sp6_S_contig31_9396_1) or (Ecto_sp6_S_contig85_17690_1) or (Ecto_sp6_S_contig85_17691_1) or (Ecto_sp6_S_contig57_14273_1) or (Ecto_sp6_S_contig89_17963_1) or (Ecto_sp6_S_contig187_5374_1) or (Ecto_sp6_S_contig344_10260_1 and Ecto_sp6_S_contig84_17593_1) or (Ecto_sp6_S_contig12_2157_1) or (Ecto_sp6_S_contig74_16520_1) or (Ecto_sp6_S_contig86_17770_1) or (Ecto_sp6_S_contig187_5374_1 and Ecto_sp6_S_contig85_17690_1) or (Ecto_sp6_S_contig344_10260_1 and Ecto_sp6_S_contig187_5374_1 and Ecto_sp6_S_contig85_17690_1 and Ecto_sp6_S_contig84_17593_1) or (Ecto_sp6_S_contig187_5374_1 and Ecto_sp6_S_contig84_17593_1 and Ecto_sp6_S_contig344_10260_1 and Ecto_sp6_S_contig85_17691_1 and Ecto_sp6_S_contig85_17690_1 and Ecto_sp6_S_contig57_14273_1 and Ecto_sp6_S_contig86_17770_1) or (Ecto_sp6_S_contig187_5373_1) | -
GLUCOSE-6-PHOSPHATE-1-EPIMERASE-RXN: alpha-D-Glucose 6-phosphate ketol-isomerase | α-D-glucose 6-phosphate <-> β-D-glucose 6-phosphate | cytosol | - | (Ecto_sp6_S_contig39_11176_1) or (Ecto_sp6_S_contig146_3842_1) | -
RXN66-579: 1D-myo-inositol-3-phosphate lyase (isomerizing) | β-D-glucose 6-phosphate -> 1D-myo-inositol 3-monophosphate | cytosol | - | (Ecto_sp6_S_contig16_4390_1) or (Ecto_sp6_S_contig54_13924_1) | -
GLUCOSYLCERAMIDASE-RXN: D-Glucosyl-N-acylsphingosine glucohydrolase | a β-D-glucosyl-N-acylsphingosine + H2O -> a sphingosine ceramide + D-glucopyranose | cytosol | - | Ecto_sp6_S_contig134_3218_1 | -
RXN-14260: Amylomaltase (maltotetraose) | maltopentaose + D-glucopyranose <-> maltotetraose + maltose | cytosol | - | Ecto_sp6_S_contig6_14720_1 | -
RXN-14261: Amylomaltase (maltopentaose) | maltohexaose + D-glucopyranose <-> maltopentaose + maltose | cytosol | - | Ecto_sp6_S_contig6_14720_1 | -
RXN-16374 | a sphingosine ceramide + dioxygen + 2 a ferrocytochrome b5 + 2 H+ -> a (4E,8E)-sphinga-4,8-dienine ceramide + 2 a ferricytochrome b5 + 2 H2O | cytosol | - | (Ecto_sp6_S_contig20_6108_1) or (Ecto_sp6_S_contig44_12359_1) | -
CYTOCHROME-B5-REDUCTASE-RXN: NADH 5alpha-reductase | NADH + 2 a ferricytochrome b5 -> 2 a ferrocytochrome b5 + NAD+ + H+ | cytosol | - | (Ecto_sp6_S_contig3_9145_1) or (Ecto_sp6_S_contig41_11958_1) or (Ecto_sp6_S_contig3_8927_1) or (Ecto_sp6_S_contig50_13472_1) or (Ecto_sp6_S_contig47_12727_1) or (Ecto_sp6_S_contig3_9146_1) or (Ecto_sp6_S_contig37_10711_1) or (Ecto_sp6_S_contig3_9146_1 and Ecto_sp6_S_contig3_9145_1) or (Ecto_sp6_S_contig147_3855_1 and Ecto_sp6_S_contig181_5318_1) | -
1.14.19.5-RXN: Cro-PG | an acyl-CoA + 2 a ferrocytochrome b5 + dioxygen + 2 H+ -> an (11Z)-enoyl-CoA + 2 a ferricytochrome b5 + 2 H2O | cytosol | - | Ecto_sp6_S_contig55_14143_1 | -
RXN-16378 | a Δ7-sterol + dioxygen + 2 a ferrocytochrome b5 + 2 H+ <-> a Δ5,7-sterol + 2 H2O + 2 a ferricytochrome b5 | cytosol | - | (Ecto_sp6_S_contig68_15681_1) or (Ecto_sp6_S_contig49_13073_1) | -
RXN-13188: C-4 methylsterol oxidase | 4,4-dimethyl-5α-cholest-7-en-3β-ol + 3 dioxygen + 6 a ferrocytochrome b5 + 5 H+ -> 3β-hydroxy-4β-methyl-5α-cholest-7-ene-4α-carboxylate + 6 a ferricytochrome b5 + 4 H2O | cytosol | - | (Ecto_sp6_S_contig24_7482_1) or (Ecto_sp6_S_contig24_7481_1) | -
RXN-16065 | palmitoyl-CoA + dioxygen + 2 a ferrocytochrome b5 + 2 H+ -> sapienoyl-CoA + 2 H2O + 2 a ferricytochrome b5 | cytosol | - | Ecto_sp6_S_contig55_14143_1 | -
RXN-16111 | a [glycerolipid]-adrenate + dioxygen + 2 a ferrocytochrome b5 + 2 H+ -> a [glycerolipid]-(4Z,7Z,10Z,13Z,16Z)-docosapentaenoate + 2 a ferricytochrome b5 + 2 H2O | cytosol | - | (Ecto_sp6_S_contig55_14143_1 and Ecto_sp6_S_contig55_14142_1) or (Ecto_sp6_S_contig55_14142_1) or (Ecto_sp6_S_contig25_7587_1) | -
RXN-16375 | a phytoceramide + dioxygen + 2 a ferrocytochrome b5 + 2 H+ -> an (8Z)-4-hydroxy-sphing-8-enine-ceramide + 2 a ferricytochrome b5 + 2 H2O | cytosol | - | Ecto_sp6_S_contig44_12359_1 | -
GUANOSINE-DIPHOSPHATASE-RXN: guanosine-diphosphatase | GDP + H2O -> H+ + GMP + phosphate | cytosol | - | Ecto_sp6_S_contig106_1029_1 | -
GUANYLCYC-RXN: GTP pyrophosphate-lyase (cyclizing) | GTP -> cyclic-GMP + diphosphate | cytosol | - | (Ecto_sp6_S_contig82_17470_1) or (Ecto_sp6_S_contig82_17471_1) | -
35-CYCLIC-GMP-PHOSPHODIESTERASE-RXN: Guanosine 3',5'-cyclic phosphate 5'-nucleotidohydrolase | cyclic-GMP + H2O -> H+ + GMP | cytosol | - | (Ecto_sp6_S_contig12_1935_1) or (Ecto_sp6_S_contig2_6058_1) or (Ecto_sp6_S_contig75_16571_1) or (Ecto_sp6_S_contig19_5495_1) or (Ecto_sp6_S_contig19_5494_1) or (Ecto_sp6_S_contig344_10262_1 and Ecto_sp6_S_contig84_17591_1) | -
HEXOKINASE-RXN: hexokinase | ATP + a D-hexose -> D-hexose 6-phosphate + ADP + H+ | cytosol | - | (Ecto_sp6_S_contig35_10386_1) or (Ecto_sp6_S_contig24_7495_1) | -
HOMOCYSTEINE-S-METHYLTRANSFERASE-RXN: S-Adenosyl-L-methionine:L-homocysteine S-methyltransferase | S-adenosyl-L-methionine + L-homocysteine -> L-methionine + S-adenosyl-L-homocysteine + H+ | cytosol | - | (Ecto_sp6_S_contig27_8255_1) or (Ecto_sp6_S_contig17_4931_1) or (Ecto_sp6_S_contig49_13088_1) or (Ecto_sp6_S_contig7_15995_1 and Ecto_sp6_S_contig7_15994_1) or (Ecto_sp6_S_contig27_8253_1) or (Ecto_sp6_S_contig27_8254_1) or (Ecto_sp6_S_contig7_15994_1) or (Ecto_sp6_S_contig7_15995_1) or (Ecto_sp6_S_contig27_8254_1 and Ecto_sp6_S_contig27_8255_1) | -
RXN0-6721: L-methionine S-oxide reductase (H2O2) | L-methionine + hydrogen peroxide -> L-methionine S-oxide + H2O | cytosol | - | - | -
RXN0-6948 | L-methionine + acetyl-CoA -> N-acetyl-L-methionine + coenzyme A + H+ | cytosol | - | (Ecto_sp6_S_contig45_12502_1) or (Ecto_sp6_S_contig123_2356_1) or (Ecto_sp6_S_contig51_13593_1 and Ecto_sp6_S_contig51_13594_1) or (Ecto_sp6_S_contig26_8010_1) or (Ecto_sp6_S_contig51_13593_1) | -
RXN0-7187 | L-methionine + hydrogen peroxide -> L-methionine-(S)-S-oxide + H2O | cytosol | - | - | -
1.8.4.13-RXN: L-methionine:thioredoxin-disulfide S-oxidoreductase | L-methionine-(S)-S-oxide + a reduced thioredoxin -> L-methionine + an oxidized thioredoxin + H2O | cytosol | - | (Ecto_sp6_S_contig52_13689_1) or (Ecto_sp6_S_contig13_2832_1) or (Ecto_sp6_S_contig159_4361_1) or (Ecto_sp6_S_contig185_5348_1) | -
RXN0-7188 | L-methionine + hydrogen peroxide -> L-methionine-(R)-S-oxide + H2O | cytosol | - | - | -
RXN-9944 | 2 a reduced ferredoxin [iron-sulfur] cluster + an oxidized thioredoxin + 2 H+ -> 2 an oxidized ferredoxin [iron-sulfur] cluster + a reduced thioredoxin | cytosol | - | predicted_E_crouaniorum_2c_M_contig167_3653_1_vs_Ecto-sp6_S_contig202 | -
1.11.1.15-RXN | a reduced thioredoxin + an organic hydroperoxide -> an oxidized thioredoxin + H2O + an alcohol | cytosol | - | (Ecto_sp6_S_contig7_15897_1) or (Ecto_sp6_S_contig134_3211_1) or (Ecto_sp6_S_contig31_9404_1) or (Ecto_sp6_S_contig121_2273_1) or (Ecto_sp6_S_contig70_16189_1) or (Ecto_sp6_S_contig7_16051_1) or (Ecto_sp6_S_contig22_6839_1) or (Ecto_sp6_S_contig35_10306_1 and Ecto_sp6_S_contig65_15380_1) or (Ecto_sp6_S_contig48_12950_1) or (Ecto_sp6_S_contig65_15380_1) or (Ecto_sp6_S_contig35_10306_1) | -
1.8.4.12-RXN: MsrB | a protein-L-methionine-(R)-S-oxide + a reduced thioredoxin -> a [protein]-L-methionine + an oxidized thioredoxin + H2O | cytosol | - | (Ecto_sp6_S_contig98_18764_1) or (Ecto_sp6_S_contig70_16218_1) or (Ecto_sp6_S_contig11_1274_1) or (Ecto_sp6_S_contig20_6324_1) or (Ecto_sp6_S_contig93_18479_1) or (Ecto_sp6_S_contig110_1486_1) or (Ecto_sp6_S_contig54_13918_1) or (Ecto_sp6_S_contig185_5348_1) or (Ecto_sp6_S_contig39_11047_1) | -
2.1.1.137-RXN: S-adenosyl-L-methionine:arsenite As-methyltransferase | 2 S-adenosyl-L-methionine + arsenic triglutathione + H2O + 2 a reduced thioredoxin -> dimethylarsinous acid + 2 S-adenosyl-L-homocysteine + 3 glutathione + 2 an oxidized thioredoxin + 2 H+ | cytosol | - | (Ecto_sp6_S_contig12_2144_1) or (Ecto_sp6_S_contig16_4462_1) | -
PRODISULFREDUCT-RXN: protein-disulfide reductase (glutathione) | 2 glutathione + a protein with a disulfide bond -> glutathione disulfide + a protein with reduced L-cysteine residues | cytosol | - | Ecto_sp6_S_contig6_14538_1 | -
RXN-18402 | 2-(glutathion-S-yl)-hydroquinone + glutathione -> hydroquinone + glutathione disulfide | cytosol | - | (Ecto_sp6_S_contig39_11071_1) or (Ecto_sp6_S_contig43_12250_1) | -